Transport, extracellular in Mus musculus (part 30 of 39)
Subsystem of Mus musculus (SchroederLabWSU/ecMMU1868-TPS), a genome-scale metabolic model of Mus musculus. It holds 6163 reactions and 291 genes.

reaction | equation | compartment | EC | gene rule | PMID
HMR_0278_EXP_8: HMR 0278 | Nonadecanoic Acid [extracellular] + 18.5629 prot_E9Q0H6 [cytoplasm] -> Nonadecanoic Acid [cytoplasm] | several | - | Fabp7 | -
HMR_0278_EXP_9: HMR 0278 | Nonadecanoic Acid [extracellular] + 16.3569 prot_Q3TLH6 [cytoplasm] -> Nonadecanoic Acid [cytoplasm] | several | - | Fabp5 | -
HMR_0288_EXP_1: HMR 0288 | 13Z-Eicosenoic Acid [extracellular] + 1.59683 prot_E9Q9W4 [cytoplasm] -> 13Z-Eicosenoic Acid [cytoplasm] | several | - | Slc27a6 | -
HMR_0291: HMR 0291 | 13Z-Eicosenoic Acid [cytoplasm] + ATP [cytoplasm] + H2O [cytoplasm] + 75.833 prot_Q8BPY1 [cytoplasm] -> 13Z-Eicosenoic Acid [extracellular] + ADP [cytoplasm] + H+ [cytoplasm] + Orthophosphate [cytoplasm] | several | - | Abca1 | -
HMR_0288_EXP_10: HMR 0288 | 13Z-Eicosenoic Acid [extracellular] + 2.29291 prot_Q91VE0 [cytoplasm] -> 13Z-Eicosenoic Acid [cytoplasm] | several | - | Slc27a4 | -
HMR_0288_EXP_11: HMR 0288 | 13Z-Eicosenoic Acid [extracellular] + 18.8384 prot_P51162 [cytoplasm] -> 13Z-Eicosenoic Acid [cytoplasm] | several | - | Fabp6 | -
HMR_0288_EXP_12: HMR 0288 | 13Z-Eicosenoic Acid [extracellular] + 0.640948 prot_Q542H7 [cytoplasm] -> 13Z-Eicosenoic Acid [cytoplasm] | several | - | Fabp4 | -
HMR_0288_EXP_13: HMR 0288 | 13Z-Eicosenoic Acid [extracellular] + 1.31418 prot_Q9DAK4 [cytoplasm] -> 13Z-Eicosenoic Acid [cytoplasm] | several | - | Fabp12 | -
HMR_0288_EXP_14: HMR 0288 | 13Z-Eicosenoic Acid [extracellular] + 0.0661429 prot_A0A0A6YXB9 [cytoplasm] -> 13Z-Eicosenoic Acid [cytoplasm] | several | - | Fabp9 | -
HMR_0288_EXP_2: HMR 0288 | 13Z-Eicosenoic Acid [extracellular] + 24.8274 prot_Q5EBJ0 [cytoplasm] -> 13Z-Eicosenoic Acid [cytoplasm] | several | - | Fabp3 | -
HMR_0288_EXP_3: HMR 0288 | 13Z-Eicosenoic Acid [extracellular] + 161.885 prot_Q3TN26 [cytoplasm] -> 13Z-Eicosenoic Acid [cytoplasm] | several | - | Slc27a1 | -
HMR_0288_EXP_4: HMR 0288 | 13Z-Eicosenoic Acid [extracellular] + 12.3719 prot_A0A0G2JFB7 [cytoplasm] -> 13Z-Eicosenoic Acid [cytoplasm] | several | - | Cd36 | -
HMR_0288_EXP_5: HMR 0288 | 13Z-Eicosenoic Acid [extracellular] + 8.87043 prot_O88561 [cytoplasm] -> 13Z-Eicosenoic Acid [cytoplasm] | several | - | Slc27a3 | -
HMR_0288_EXP_6: HMR 0288 | 13Z-Eicosenoic Acid [extracellular] + 0.0133419 prot_P55050 [cytoplasm] -> 13Z-Eicosenoic Acid [cytoplasm] | several | - | Fabp2 | -
HMR_0288_EXP_7: HMR 0288 | 13Z-Eicosenoic Acid [extracellular] + 0.826436 prot_P12710 [cytoplasm] -> 13Z-Eicosenoic Acid [cytoplasm] | several | - | Fabp1 | -
HMR_0288_EXP_8: HMR 0288 | 13Z-Eicosenoic Acid [extracellular] + 17.0792 prot_E9Q0H6 [cytoplasm] -> 13Z-Eicosenoic Acid [cytoplasm] | several | - | Fabp7 | -
HMR_0288_EXP_9: HMR 0288 | 13Z-Eicosenoic Acid [extracellular] + 14.8688 prot_Q3TLH6 [cytoplasm] -> 13Z-Eicosenoic Acid [cytoplasm] | several | - | Fabp5 | -
HMR_0296_EXP_1: HMR 0296 | 9Z-Eicosenoic Acid [extracellular] + 1.59683 prot_E9Q9W4 [cytoplasm] -> 9Z-Eicosenoic Acid [cytoplasm] | several | - | Slc27a6 | -
HMR_0299: HMR 0299 | 9Z-Eicosenoic Acid [cytoplasm] + ATP [cytoplasm] + H2O [cytoplasm] + 75.833 prot_Q8BPY1 [cytoplasm] -> 9Z-Eicosenoic Acid [extracellular] + ADP [cytoplasm] + H+ [cytoplasm] + Orthophosphate [cytoplasm] | several | - | Abca1 | -
HMR_0296_EXP_10: HMR 0296 | 9Z-Eicosenoic Acid [extracellular] + 2.29291 prot_Q91VE0 [cytoplasm] -> 9Z-Eicosenoic Acid [cytoplasm] | several | - | Slc27a4 | -
HMR_0296_EXP_11: HMR 0296 | 9Z-Eicosenoic Acid [extracellular] + 18.8384 prot_P51162 [cytoplasm] -> 9Z-Eicosenoic Acid [cytoplasm] | several | - | Fabp6 | -
HMR_0296_EXP_12: HMR 0296 | 9Z-Eicosenoic Acid [extracellular] + 0.640948 prot_Q542H7 [cytoplasm] -> 9Z-Eicosenoic Acid [cytoplasm] | several | - | Fabp4 | -
HMR_0296_EXP_13: HMR 0296 | 9Z-Eicosenoic Acid [extracellular] + 1.31418 prot_Q9DAK4 [cytoplasm] -> 9Z-Eicosenoic Acid [cytoplasm] | several | - | Fabp12 | -
HMR_0296_EXP_14: HMR 0296 | 9Z-Eicosenoic Acid [extracellular] + 0.0661429 prot_A0A0A6YXB9 [cytoplasm] -> 9Z-Eicosenoic Acid [cytoplasm] | several | - | Fabp9 | -
HMR_0296_EXP_2: HMR 0296 | 9Z-Eicosenoic Acid [extracellular] + 24.8274 prot_Q5EBJ0 [cytoplasm] -> 9Z-Eicosenoic Acid [cytoplasm] | several | - | Fabp3 | -
HMR_0296_EXP_3: HMR 0296 | 9Z-Eicosenoic Acid [extracellular] + 161.885 prot_Q3TN26 [cytoplasm] -> 9Z-Eicosenoic Acid [cytoplasm] | several | - | Slc27a1 | -
HMR_0296_EXP_4: HMR 0296 | 9Z-Eicosenoic Acid [extracellular] + 12.3719 prot_A0A0G2JFB7 [cytoplasm] -> 9Z-Eicosenoic Acid [cytoplasm] | several | - | Cd36 | -
HMR_0296_EXP_5: HMR 0296 | 9Z-Eicosenoic Acid [extracellular] + 8.87043 prot_O88561 [cytoplasm] -> 9Z-Eicosenoic Acid [cytoplasm] | several | - | Slc27a3 | -
HMR_0296_EXP_6: HMR 0296 | 9Z-Eicosenoic Acid [extracellular] + 0.0133419 prot_P55050 [cytoplasm] -> 9Z-Eicosenoic Acid [cytoplasm] | several | - | Fabp2 | -
HMR_0296_EXP_7: HMR 0296 | 9Z-Eicosenoic Acid [extracellular] + 0.826436 prot_P12710 [cytoplasm] -> 9Z-Eicosenoic Acid [cytoplasm] | several | - | Fabp1 | -
HMR_0296_EXP_8: HMR 0296 | 9Z-Eicosenoic Acid [extracellular] + 17.0792 prot_E9Q0H6 [cytoplasm] -> 9Z-Eicosenoic Acid [cytoplasm] | several | - | Fabp7 | -
HMR_0296_EXP_9: HMR 0296 | 9Z-Eicosenoic Acid [extracellular] + 14.8688 prot_Q3TLH6 [cytoplasm] -> 9Z-Eicosenoic Acid [cytoplasm] | several | - | Fabp5 | -
HMR_0300_EXP_1: HMR 0300 | 8Z,11Z-Eicosadienoic Acid [extracellular] + 0.864397 prot_E9Q9W4 [cytoplasm] -> 8Z,11Z-Eicosadienoic Acid [cytoplasm] | several | - | Slc27a6 | -
HMR_0303: HMR 0303 | 8Z,11Z-Eicosadienoic Acid [cytoplasm] + ATP [cytoplasm] + H2O [cytoplasm] + 42.5499 prot_Q8BPY1 [cytoplasm] -> 8Z,11Z-Eicosadienoic Acid [extracellular] + ADP [cytoplasm] + H+ [cytoplasm] + Orthophosphate [cytoplasm] | several | - | Abca1 | -
HMR_0300_EXP_10: HMR 0300 | 8Z,11Z-Eicosadienoic Acid [extracellular] + 1.10045 prot_Q91VE0 [cytoplasm] -> 8Z,11Z-Eicosadienoic Acid [cytoplasm] | several | - | Slc27a4 | -
HMR_0300_EXP_11: HMR 0300 | 8Z,11Z-Eicosadienoic Acid [extracellular] + 10.2992 prot_P51162 [cytoplasm] -> 8Z,11Z-Eicosadienoic Acid [cytoplasm] | several | - | Fabp6 | -
HMR_0300_EXP_12: HMR 0300 | 8Z,11Z-Eicosadienoic Acid [extracellular] + 0.257473 prot_Q542H7 [cytoplasm] -> 8Z,11Z-Eicosadienoic Acid [cytoplasm] | several | - | Fabp4 | -
HMR_0300_EXP_13: HMR 0300 | 8Z,11Z-Eicosadienoic Acid [extracellular] + 0.22271 prot_Q9DAK4 [cytoplasm] -> 8Z,11Z-Eicosadienoic Acid [cytoplasm] | several | - | Fabp12 | -
HMR_0300_EXP_14: HMR 0300 | 8Z,11Z-Eicosadienoic Acid [extracellular] + 0.0303715 prot_A0A0A6YXB9 [cytoplasm] -> 8Z,11Z-Eicosadienoic Acid [cytoplasm] | several | - | Fabp9 | -
HMR_0300_EXP_2: HMR 0300 | 8Z,11Z-Eicosadienoic Acid [extracellular] + 21.5292 prot_Q5EBJ0 [cytoplasm] -> 8Z,11Z-Eicosadienoic Acid [cytoplasm] | several | - | Fabp3 | -
HMR_0300_EXP_3: HMR 0300 | 8Z,11Z-Eicosadienoic Acid [extracellular] + 26.4009 prot_Q3TN26 [cytoplasm] -> 8Z,11Z-Eicosadienoic Acid [cytoplasm] | several | - | Slc27a1 | -
HMR_0300_EXP_4: HMR 0300 | 8Z,11Z-Eicosadienoic Acid [extracellular] + 0.985028 prot_A0A0G2JFB7 [cytoplasm] -> 8Z,11Z-Eicosadienoic Acid [cytoplasm] | several | - | Cd36 | -
HMR_0300_EXP_5: HMR 0300 | 8Z,11Z-Eicosadienoic Acid [extracellular] + 14.4359 prot_O88561 [cytoplasm] -> 8Z,11Z-Eicosadienoic Acid [cytoplasm] | several | - | Slc27a3 | -
HMR_0300_EXP_6: HMR 0300 | 8Z,11Z-Eicosadienoic Acid [extracellular] + 0.00679392 prot_P55050 [cytoplasm] -> 8Z,11Z-Eicosadienoic Acid [cytoplasm] | several | - | Fabp2 | -
HMR_0300_EXP_7: HMR 0300 | 8Z,11Z-Eicosadienoic Acid [extracellular] + 0.249667 prot_P12710 [cytoplasm] -> 8Z,11Z-Eicosadienoic Acid [cytoplasm] | several | - | Fabp1 | -
HMR_0300_EXP_8: HMR 0300 | 8Z,11Z-Eicosadienoic Acid [extracellular] + 15.0306 prot_E9Q0H6 [cytoplasm] -> 8Z,11Z-Eicosadienoic Acid [cytoplasm] | several | - | Fabp7 | -
HMR_0300_EXP_9: HMR 0300 | 8Z,11Z-Eicosadienoic Acid [extracellular] + 14.3519 prot_Q3TLH6 [cytoplasm] -> 8Z,11Z-Eicosadienoic Acid [cytoplasm] | several | - | Fabp5 | -
HMR_0304_EXP_1: HMR 0304 | 5Z,8Z,11Z-Eicosatrienoic Acid [extracellular] + 0.452194 prot_E9Q9W4 [cytoplasm] -> 5Z,8Z,11Z-Eicosatrienoic Acid [cytoplasm] | several | - | Slc27a6 | -
HMR_0307: HMR 0307 | 5Z,8Z,11Z-Eicosatrienoic Acid [cytoplasm] + ATP [cytoplasm] + H2O [cytoplasm] + 24.6476 prot_Q8BPY1 [cytoplasm] -> 5Z,8Z,11Z-Eicosatrienoic Acid [extracellular] + ADP [cytoplasm] + H+ [cytoplasm] + Orthophosphate [cytoplasm] | several | - | Abca1 | -
HMR_0304_EXP_10: HMR 0304 | 5Z,8Z,11Z-Eicosatrienoic Acid [extracellular] + 0.460645 prot_Q91VE0 [cytoplasm] -> 5Z,8Z,11Z-Eicosatrienoic Acid [cytoplasm] | several | - | Slc27a4 | -
HMR_0304_EXP_11: HMR 0304 | 5Z,8Z,11Z-Eicosatrienoic Acid [extracellular] + 3.08391 prot_P51162 [cytoplasm] -> 5Z,8Z,11Z-Eicosatrienoic Acid [cytoplasm] | several | - | Fabp6 | -
HMR_0304_EXP_12: HMR 0304 | 5Z,8Z,11Z-Eicosatrienoic Acid [extracellular] + 0.111897 prot_Q542H7 [cytoplasm] -> 5Z,8Z,11Z-Eicosatrienoic Acid [cytoplasm] | several | - | Fabp4 | -
HMR_0304_EXP_13: HMR 0304 | 5Z,8Z,11Z-Eicosatrienoic Acid [extracellular] + 0.150805 prot_Q9DAK4 [cytoplasm] -> 5Z,8Z,11Z-Eicosatrienoic Acid [cytoplasm] | several | - | Fabp12 | -
HMR_0304_EXP_14: HMR 0304 | 5Z,8Z,11Z-Eicosatrienoic Acid [extracellular] + 0.0163714 prot_A0A0A6YXB9 [cytoplasm] -> 5Z,8Z,11Z-Eicosatrienoic Acid [cytoplasm] | several | - | Fabp9 | -
HMR_0304_EXP_2: HMR 0304 | 5Z,8Z,11Z-Eicosatrienoic Acid [extracellular] + 5.12562 prot_Q5EBJ0 [cytoplasm] -> 5Z,8Z,11Z-Eicosatrienoic Acid [cytoplasm] | several | - | Fabp3 | -
HMR_0304_EXP_3: HMR 0304 | 5Z,8Z,11Z-Eicosatrienoic Acid [extracellular] + 6.03404 prot_Q3TN26 [cytoplasm] -> 5Z,8Z,11Z-Eicosatrienoic Acid [cytoplasm] | several | - | Slc27a1 | -
HMR_0304_EXP_4: HMR 0304 | 5Z,8Z,11Z-Eicosatrienoic Acid [extracellular] + 0.489583 prot_A0A0G2JFB7 [cytoplasm] -> 5Z,8Z,11Z-Eicosatrienoic Acid [cytoplasm] | several | - | Cd36 | -
HMR_0304_EXP_5: HMR 0304 | 5Z,8Z,11Z-Eicosatrienoic Acid [extracellular] + 13.9251 prot_O88561 [cytoplasm] -> 5Z,8Z,11Z-Eicosatrienoic Acid [cytoplasm] | several | - | Slc27a3 | -
HMR_0304_EXP_6: HMR 0304 | 5Z,8Z,11Z-Eicosatrienoic Acid [extracellular] + 0.00331867 prot_P55050 [cytoplasm] -> 5Z,8Z,11Z-Eicosatrienoic Acid [cytoplasm] | several | - | Fabp2 | -
HMR_0304_EXP_7: HMR 0304 | 5Z,8Z,11Z-Eicosatrienoic Acid [extracellular] + 0.158915 prot_P12710 [cytoplasm] -> 5Z,8Z,11Z-Eicosatrienoic Acid [cytoplasm] | several | - | Fabp1 | -
HMR_0304_EXP_8: HMR 0304 | 5Z,8Z,11Z-Eicosatrienoic Acid [extracellular] + 2.75931 prot_E9Q0H6 [cytoplasm] -> 5Z,8Z,11Z-Eicosatrienoic Acid [cytoplasm] | several | - | Fabp7 | -
HMR_0304_EXP_9: HMR 0304 | 5Z,8Z,11Z-Eicosatrienoic Acid [extracellular] + 17.0101 prot_Q3TLH6 [cytoplasm] -> 5Z,8Z,11Z-Eicosatrienoic Acid [cytoplasm] | several | - | Fabp5 | -
HMR_0308_EXP_1: HMR 0308 | Heneicosanoic Acid [extracellular] + 1.58738 prot_E9Q9W4 [cytoplasm] -> Heneicosanoic Acid [cytoplasm] | several | - | Slc27a6 | -
HMR_0311: HMR 0311 | Heneicosanoic Acid [cytoplasm] + ATP [cytoplasm] + H2O [cytoplasm] + 101.332 prot_Q8BPY1 [cytoplasm] -> Heneicosanoic Acid [extracellular] + ADP [cytoplasm] + H+ [cytoplasm] + Orthophosphate [cytoplasm] | several | - | Abca1 | -
HMR_0308_EXP_10: HMR 0308 | Heneicosanoic Acid [extracellular] + 2.4195 prot_Q91VE0 [cytoplasm] -> Heneicosanoic Acid [cytoplasm] | several | - | Slc27a4 | -
HMR_0308_EXP_11: HMR 0308 | Heneicosanoic Acid [extracellular] + 20.2307 prot_P51162 [cytoplasm] -> Heneicosanoic Acid [cytoplasm] | several | - | Fabp6 | -
HMR_0308_EXP_12: HMR 0308 | Heneicosanoic Acid [extracellular] + 0.750543 prot_Q542H7 [cytoplasm] -> Heneicosanoic Acid [cytoplasm] | several | - | Fabp4 | -
HMR_0308_EXP_13: HMR 0308 | Heneicosanoic Acid [extracellular] + 8.54941 prot_Q9DAK4 [cytoplasm] -> Heneicosanoic Acid [cytoplasm] | several | - | Fabp12 | -
HMR_0308_EXP_14: HMR 0308 | Heneicosanoic Acid [extracellular] + 0.0685787 prot_A0A0A6YXB9 [cytoplasm] -> Heneicosanoic Acid [cytoplasm] | several | - | Fabp9 | -
HMR_0308_EXP_2: HMR 0308 | Heneicosanoic Acid [extracellular] + 26.3196 prot_Q5EBJ0 [cytoplasm] -> Heneicosanoic Acid [cytoplasm] | several | - | Fabp3 | -
HMR_0308_EXP_3: HMR 0308 | Heneicosanoic Acid [extracellular] + 200.006 prot_Q3TN26 [cytoplasm] -> Heneicosanoic Acid [cytoplasm] | several | - | Slc27a1 | -
HMR_0308_EXP_4: HMR 0308 | Heneicosanoic Acid [extracellular] + 26.0832 prot_A0A0G2JFB7 [cytoplasm] -> Heneicosanoic Acid [cytoplasm] | several | - | Cd36 | -
HMR_0308_EXP_5: HMR 0308 | Heneicosanoic Acid [extracellular] + 9.36299 prot_O88561 [cytoplasm] -> Heneicosanoic Acid [cytoplasm] | several | - | Slc27a3 | -
HMR_0308_EXP_6: HMR 0308 | Heneicosanoic Acid [extracellular] + 0.0139634 prot_P55050 [cytoplasm] -> Heneicosanoic Acid [cytoplasm] | several | - | Fabp2 | -
HMR_0308_EXP_7: HMR 0308 | Heneicosanoic Acid [extracellular] + 4.82412 prot_P12710 [cytoplasm] -> Heneicosanoic Acid [cytoplasm] | several | - | Fabp1 | -
HMR_0308_EXP_8: HMR 0308 | Heneicosanoic Acid [extracellular] + 17.9745 prot_E9Q0H6 [cytoplasm] -> Heneicosanoic Acid [cytoplasm] | several | - | Fabp7 | -
HMR_0308_EXP_9: HMR 0308 | Heneicosanoic Acid [extracellular] + 15.8959 prot_Q3TLH6 [cytoplasm] -> Heneicosanoic Acid [cytoplasm] | several | - | Fabp5 | -
HMR_0322_EXP_1: HMR 0322 | 11Z-Docosenoic Acid [extracellular] + 1.58919 prot_E9Q9W4 [cytoplasm] -> 11Z-Docosenoic Acid [cytoplasm] | several | - | Slc27a6 | -
HMR_0325: HMR 0325 | 11Z-Docosenoic Acid [cytoplasm] + ATP [cytoplasm] + H2O [cytoplasm] + 76.2318 prot_Q8BPY1 [cytoplasm] -> 11Z-Docosenoic Acid [extracellular] + ADP [cytoplasm] + H+ [cytoplasm] + Orthophosphate [cytoplasm] | several | - | Abca1 | -
HMR_0322_EXP_10: HMR 0322 | 11Z-Docosenoic Acid [extracellular] + 2.28558 prot_Q91VE0 [cytoplasm] -> 11Z-Docosenoic Acid [cytoplasm] | several | - | Slc27a4 | -
HMR_0322_EXP_11: HMR 0322 | 11Z-Docosenoic Acid [extracellular] + 18.416 prot_P51162 [cytoplasm] -> 11Z-Docosenoic Acid [cytoplasm] | several | - | Fabp6 | -
HMR_0322_EXP_12: HMR 0322 | 11Z-Docosenoic Acid [extracellular] + 0.641352 prot_Q542H7 [cytoplasm] -> 11Z-Docosenoic Acid [cytoplasm] | several | - | Fabp4 | -
HMR_0322_EXP_13: HMR 0322 | 11Z-Docosenoic Acid [extracellular] + 1.37987 prot_Q9DAK4 [cytoplasm] -> 11Z-Docosenoic Acid [cytoplasm] | several | - | Fabp12 | -
HMR_0322_EXP_14: HMR 0322 | 11Z-Docosenoic Acid [extracellular] + 0.0659151 prot_A0A0A6YXB9 [cytoplasm] -> 11Z-Docosenoic Acid [cytoplasm] | several | - | Fabp9 | -
HMR_0322_EXP_2: HMR 0322 | 11Z-Docosenoic Acid [extracellular] + 24.3142 prot_Q5EBJ0 [cytoplasm] -> 11Z-Docosenoic Acid [cytoplasm] | several | - | Fabp3 | -
HMR_0322_EXP_3: HMR 0322 | 11Z-Docosenoic Acid [extracellular] + 161.209 prot_Q3TN26 [cytoplasm] -> 11Z-Docosenoic Acid [cytoplasm] | several | - | Slc27a1 | -
HMR_0322_EXP_4: HMR 0322 | 11Z-Docosenoic Acid [extracellular] + 12.4532 prot_A0A0G2JFB7 [cytoplasm] -> 11Z-Docosenoic Acid [cytoplasm] | several | - | Cd36 | -
HMR_0322_EXP_5: HMR 0322 | 11Z-Docosenoic Acid [extracellular] + 8.94403 prot_O88561 [cytoplasm] -> 11Z-Docosenoic Acid [cytoplasm] | several | - | Slc27a3 | -
HMR_0322_EXP_6: HMR 0322 | 11Z-Docosenoic Acid [extracellular] + 0.0133018 prot_P55050 [cytoplasm] -> 11Z-Docosenoic Acid [cytoplasm] | several | - | Fabp2 | -
HMR_0322_EXP_7: HMR 0322 | 11Z-Docosenoic Acid [extracellular] + 0.840639 prot_P12710 [cytoplasm] -> 11Z-Docosenoic Acid [cytoplasm] | several | - | Fabp1 | -
HMR_0322_EXP_8: HMR 0322 | 11Z-Docosenoic Acid [extracellular] + 16.6715 prot_E9Q0H6 [cytoplasm] -> 11Z-Docosenoic Acid [cytoplasm] | several | - | Fabp7 | -
HMR_0322_EXP_9: HMR 0322 | 11Z-Docosenoic Acid [extracellular] + 14.5818 prot_Q3TLH6 [cytoplasm] -> 11Z-Docosenoic Acid [cytoplasm] | several | - | Fabp5 | -
HMR_0326_EXP_1: HMR 0326 | Tricosanoic Acid [extracellular] + 1.58346 prot_E9Q9W4 [cytoplasm] -> Tricosanoic Acid [cytoplasm] | several | - | Slc27a6 | -
HMR_0329: HMR 0329 | Tricosanoic Acid [cytoplasm] + ATP [cytoplasm] + H2O [cytoplasm] + 99.6336 prot_Q8BPY1 [cytoplasm] -> Tricosanoic Acid [extracellular] + ADP [cytoplasm] + H+ [cytoplasm] + Orthophosphate [cytoplasm] | several | - | Abca1 | -
HMR_0326_EXP_10: HMR 0326 | Tricosanoic Acid [extracellular] + 2.41021 prot_Q91VE0 [cytoplasm] -> Tricosanoic Acid [cytoplasm] | several | - | Slc27a4 | -
HMR_0326_EXP_11: HMR 0326 | Tricosanoic Acid [extracellular] + 19.696 prot_P51162 [cytoplasm] -> Tricosanoic Acid [cytoplasm] | several | - | Fabp6 | -
HMR_0326_EXP_12: HMR 0326 | Tricosanoic Acid [extracellular] + 0.742545 prot_Q542H7 [cytoplasm] -> Tricosanoic Acid [cytoplasm] | several | - | Fabp4 | -
HMR_0326_EXP_13: HMR 0326 | Tricosanoic Acid [extracellular] + 7.78326 prot_Q9DAK4 [cytoplasm] -> Tricosanoic Acid [cytoplasm] | several | - | Fabp12 | -
HMR_0326_EXP_14: HMR 0326 | Tricosanoic Acid [extracellular] + 0.0681506 prot_A0A0A6YXB9 [cytoplasm] -> Tricosanoic Acid [cytoplasm] | several | - | Fabp9 | -
HMR_0326_EXP_2: HMR 0326 | Tricosanoic Acid [extracellular] + 25.6313 prot_Q5EBJ0 [cytoplasm] -> Tricosanoic Acid [cytoplasm] | several | - | Fabp3 | -
HMR_0326_EXP_3: HMR 0326 | Tricosanoic Acid [extracellular] + 193.386 prot_Q3TN26 [cytoplasm] -> Tricosanoic Acid [cytoplasm] | several | - | Slc27a1 | -
HMR_0326_EXP_4: HMR 0326 | Tricosanoic Acid [extracellular] + 24.4457 prot_A0A0G2JFB7 [cytoplasm] -> Tricosanoic Acid [cytoplasm] | several | - | Cd36 | -
HMR_0326_EXP_5: HMR 0326 | Tricosanoic Acid [extracellular] + 9.39249 prot_O88561 [cytoplasm] -> Tricosanoic Acid [cytoplasm] | several | - | Slc27a3 | -
HMR_0326_EXP_6: HMR 0326 | Tricosanoic Acid [extracellular] + 0.013871 prot_P55050 [cytoplasm] -> Tricosanoic Acid [cytoplasm] | several | - | Fabp2 | -
HMR_0326_EXP_7: HMR 0326 | Tricosanoic Acid [extracellular] + 4.25325 prot_P12710 [cytoplasm] -> Tricosanoic Acid [cytoplasm] | several | - | Fabp1 | -
HMR_0326_EXP_8: HMR 0326 | Tricosanoic Acid [extracellular] + 17.4967 prot_E9Q0H6 [cytoplasm] -> Tricosanoic Acid [cytoplasm] | several | - | Fabp7 | -
HMR_0326_EXP_9: HMR 0326 | Tricosanoic Acid [extracellular] + 15.52 prot_Q3TLH6 [cytoplasm] -> Tricosanoic Acid [cytoplasm] | several | - | Fabp5 | -
HMR_0344_EXP_1: HMR 0344 | 17Z-Hexacosenoic Acid [extracellular] + 1.57752 prot_E9Q9W4 [cytoplasm] -> 17Z-Hexacosenoic Acid [cytoplasm] | several | - | Slc27a6 | -
HMR_0347: HMR 0347 | 17Z-Hexacosenoic Acid [cytoplasm] + ATP [cytoplasm] + H2O [cytoplasm] + 76.8253 prot_Q8BPY1 [cytoplasm] -> 17Z-Hexacosenoic Acid [extracellular] + ADP [cytoplasm] + H+ [cytoplasm] + Orthophosphate [cytoplasm] | several | - | Abca1 | -
HMR_0344_EXP_10: HMR 0344 | 17Z-Hexacosenoic Acid [extracellular] + 2.27435 prot_Q91VE0 [cytoplasm] -> 17Z-Hexacosenoic Acid [cytoplasm] | several | - | Slc27a4 | -
HMR_0344_EXP_11: HMR 0344 | 17Z-Hexacosenoic Acid [extracellular] + 17.7891 prot_P51162 [cytoplasm] -> 17Z-Hexacosenoic Acid [cytoplasm] | several | - | Fabp6 | -
HMR_0344_EXP_12: HMR 0344 | 17Z-Hexacosenoic Acid [extracellular] + 0.641959 prot_Q542H7 [cytoplasm] -> 17Z-Hexacosenoic Acid [cytoplasm] | several | - | Fabp4 | -
HMR_0344_EXP_13: HMR 0344 | 17Z-Hexacosenoic Acid [extracellular] + 1.48203 prot_Q9DAK4 [cytoplasm] -> 17Z-Hexacosenoic Acid [cytoplasm] | several | - | Fabp12 | -
HMR_0344_EXP_14: HMR 0344 | 17Z-Hexacosenoic Acid [extracellular] + 0.0655662 prot_A0A0A6YXB9 [cytoplasm] -> 17Z-Hexacosenoic Acid [cytoplasm] | several | - | Fabp9 | -
HMR_0344_EXP_2: HMR 0344 | 17Z-Hexacosenoic Acid [extracellular] + 23.482 prot_Q5EBJ0 [cytoplasm] -> 17Z-Hexacosenoic Acid [cytoplasm] | several | - | Fabp3 | -
HMR_0344_EXP_3: HMR 0344 | 17Z-Hexacosenoic Acid [extracellular] + 157.136 prot_Q3TN26 [cytoplasm] -> 17Z-Hexacosenoic Acid [cytoplasm] | several | - | Slc27a1 | -
HMR_0344_EXP_4: HMR 0344 | 17Z-Hexacosenoic Acid [extracellular] + 12.5572 prot_A0A0G2JFB7 [cytoplasm] -> 17Z-Hexacosenoic Acid [cytoplasm] | several | - | Cd36 | -
HMR_0344_EXP_5: HMR 0344 | 17Z-Hexacosenoic Acid [extracellular] + 9.05875 prot_O88561 [cytoplasm] -> 17Z-Hexacosenoic Acid [cytoplasm] | several | - | Slc27a3 | -
HMR_0344_EXP_6: HMR 0344 | 17Z-Hexacosenoic Acid [extracellular] + 0.0132404 prot_P55050 [cytoplasm] -> 17Z-Hexacosenoic Acid [cytoplasm] | several | - | Fabp2 | -
HMR_0344_EXP_7: HMR 0344 | 17Z-Hexacosenoic Acid [extracellular] + 0.862967 prot_P12710 [cytoplasm] -> 17Z-Hexacosenoic Acid [cytoplasm] | several | - | Fabp1 | -
HMR_0344_EXP_8: HMR 0344 | 17Z-Hexacosenoic Acid [extracellular] + 16.0636 prot_E9Q0H6 [cytoplasm] -> 17Z-Hexacosenoic Acid [cytoplasm] | several | - | Fabp7 | -
HMR_0344_EXP_9: HMR 0344 | 17Z-Hexacosenoic Acid [extracellular] + 14.154 prot_Q3TLH6 [cytoplasm] -> 17Z-Hexacosenoic Acid [cytoplasm] | several | - | Fabp5 | -
HMR_0363: HMR 0363 | ATP [cytoplasm] + H2O [cytoplasm] + 4.98752 prot_Q8BPY1 [cytoplasm] + Timnodonic Acid C20:5, N-3 [cytoplasm] -> ADP [cytoplasm] + H+ [cytoplasm] + Orthophosphate [cytoplasm] + Timnodonic Acid C20:5, N-3 [extracellular] | several | - | Abca1 | -
TMNDNCt: Fatty acid transport via diffusion | Timnodonic Acid C20:5, N-3 [extracellular] -> Timnodonic Acid C20:5, N-3 [cytoplasm] | several | - | - | -
TMNDNCt_REV: Fatty acid transport via diffusion (reversible) | Timnodonic Acid C20:5, N-3 [cytoplasm] -> Timnodonic Acid C20:5, N-3 [extracellular] | several | - | - | -
HMR_0371: HMR 0371 | ATP [cytoplasm] + H2O [cytoplasm] + 19.7016 prot_Q8BPY1 [cytoplasm] + 9Z,12Z,15Z,18Z,21Z-Tetracosapentaenoic Acid [cytoplasm] -> ADP [cytoplasm] + H+ [cytoplasm] + Orthophosphate [cytoplasm] + 9Z,12Z,15Z,18Z,21Z-Tetracosapentaenoic Acid [extracellular] | several | - | Abca1 | -
TETPENT3t: Fatty acid transport via diffusion | 9Z,12Z,15Z,18Z,21Z-Tetracosapentaenoic Acid [extracellular] -> 9Z,12Z,15Z,18Z,21Z-Tetracosapentaenoic Acid [cytoplasm] | several | - | - | -
TETPENT3t_REV: Fatty acid transport via diffusion (reversible) | 9Z,12Z,15Z,18Z,21Z-Tetracosapentaenoic Acid [cytoplasm] -> 9Z,12Z,15Z,18Z,21Z-Tetracosapentaenoic Acid [extracellular] | several | - | - | -
HMR_0375: HMR 0375 | ATP [cytoplasm] + H2O [cytoplasm] + 14.1686 prot_Q8BPY1 [cytoplasm] + 6Z,9Z,12Z,15Z,18Z,21Z-Tetracosahexaenoic Acid [cytoplasm] -> ADP [cytoplasm] + H+ [cytoplasm] + Orthophosphate [cytoplasm] + 6Z,9Z,12Z,15Z,18Z,21Z-Tetracosahexaenoic Acid [extracellular] | several | - | Abca1 | -
TETHEX3t: Fatty acid transport via diffusion | 6Z,9Z,12Z,15Z,18Z,21Z-Tetracosahexaenoic Acid [extracellular] -> 6Z,9Z,12Z,15Z,18Z,21Z-Tetracosahexaenoic Acid [cytoplasm] | several | - | - | -
TETHEX3t_REV: Fatty acid transport via diffusion (reversible) | 6Z,9Z,12Z,15Z,18Z,21Z-Tetracosahexaenoic Acid [cytoplasm] -> 6Z,9Z,12Z,15Z,18Z,21Z-Tetracosahexaenoic Acid [extracellular] | several | - | - | -
HMR_0380_EXP_1: HMR 0380 | 11Z,14Z,17Z-Eicosatrienoic Acid [extracellular] + 0.522569 prot_E9Q9W4 [cytoplasm] -> 11Z,14Z,17Z-Eicosatrienoic Acid [cytoplasm] | several | - | Slc27a6 | -
HMR_0383: HMR 0383 | 11Z,14Z,17Z-Eicosatrienoic Acid [cytoplasm] + ATP [cytoplasm] + H2O [cytoplasm] + 31.2846 prot_Q8BPY1 [cytoplasm] -> 11Z,14Z,17Z-Eicosatrienoic Acid [extracellular] + ADP [cytoplasm] + H+ [cytoplasm] + Orthophosphate [cytoplasm] | several | - | Abca1 | -
HMR_0380_EXP_10: HMR 0380 | 11Z,14Z,17Z-Eicosatrienoic Acid [extracellular] + 0.532335 prot_Q91VE0 [cytoplasm] -> 11Z,14Z,17Z-Eicosatrienoic Acid [cytoplasm] | several | - | Slc27a4 | -
HMR_0380_EXP_11: HMR 0380 | 11Z,14Z,17Z-Eicosatrienoic Acid [extracellular] + 4.52835 prot_P51162 [cytoplasm] -> 11Z,14Z,17Z-Eicosatrienoic Acid [cytoplasm] | several | - | Fabp6 | -
HMR_0380_EXP_12: HMR 0380 | 11Z,14Z,17Z-Eicosatrienoic Acid [extracellular] + 0.135406 prot_Q542H7 [cytoplasm] -> 11Z,14Z,17Z-Eicosatrienoic Acid [cytoplasm] | several | - | Fabp4 | -
HMR_0380_EXP_13: HMR 0380 | 11Z,14Z,17Z-Eicosatrienoic Acid [extracellular] + 0.174345 prot_Q9DAK4 [cytoplasm] -> 11Z,14Z,17Z-Eicosatrienoic Acid [cytoplasm] | several | - | Fabp12 | -
HMR_0380_EXP_14: HMR 0380 | 11Z,14Z,17Z-Eicosatrienoic Acid [extracellular] + 0.0187322 prot_A0A0A6YXB9 [cytoplasm] -> 11Z,14Z,17Z-Eicosatrienoic Acid [cytoplasm] | several | - | Fabp9 | -
HMR_0380_EXP_2: HMR 0380 | 11Z,14Z,17Z-Eicosatrienoic Acid [extracellular] + 9.773 prot_Q5EBJ0 [cytoplasm] -> 11Z,14Z,17Z-Eicosatrienoic Acid [cytoplasm] | several | - | Fabp3 | -
HMR_0380_EXP_3: HMR 0380 | 11Z,14Z,17Z-Eicosatrienoic Acid [extracellular] + 7.75784 prot_Q3TN26 [cytoplasm] -> 11Z,14Z,17Z-Eicosatrienoic Acid [cytoplasm] | several | - | Slc27a1 | -
HMR_0380_EXP_4: HMR 0380 | 11Z,14Z,17Z-Eicosatrienoic Acid [extracellular] + 0.587276 prot_A0A0G2JFB7 [cytoplasm] -> 11Z,14Z,17Z-Eicosatrienoic Acid [cytoplasm] | several | - | Cd36 | -
HMR_0380_EXP_5: HMR 0380 | 11Z,14Z,17Z-Eicosatrienoic Acid [extracellular] + 16.6213 prot_O88561 [cytoplasm] -> 11Z,14Z,17Z-Eicosatrienoic Acid [cytoplasm] | several | - | Slc27a3 | -
HMR_0380_EXP_6: HMR 0380 | 11Z,14Z,17Z-Eicosatrienoic Acid [extracellular] + 0.00382459 prot_P55050 [cytoplasm] -> 11Z,14Z,17Z-Eicosatrienoic Acid [cytoplasm] | several | - | Fabp2 | -
HMR_0380_EXP_7: HMR 0380 | 11Z,14Z,17Z-Eicosatrienoic Acid [extracellular] + 0.183721 prot_P12710 [cytoplasm] -> 11Z,14Z,17Z-Eicosatrienoic Acid [cytoplasm] | several | - | Fabp1 | -
HMR_0380_EXP_8: HMR 0380 | 11Z,14Z,17Z-Eicosatrienoic Acid [extracellular] + 4.8095 prot_E9Q0H6 [cytoplasm] -> 11Z,14Z,17Z-Eicosatrienoic Acid [cytoplasm] | several | - | Fabp7 | -
HMR_0380_EXP_9: HMR 0380 | 11Z,14Z,17Z-Eicosatrienoic Acid [extracellular] + 17.3416 prot_Q3TLH6 [cytoplasm] -> 11Z,14Z,17Z-Eicosatrienoic Acid [cytoplasm] | several | - | Fabp5 | -
HMR_0384_EXP_1: HMR 0384 | 13Z,16Z,19Z-Docosatrienoic Acid [extracellular] + 0.575842 prot_E9Q9W4 [cytoplasm] -> 13Z,16Z,19Z-Docosatrienoic Acid [cytoplasm] | several | - | Slc27a6 | -
HMR_0387: HMR 0387 | 13Z,16Z,19Z-Docosatrienoic Acid [cytoplasm] + ATP [cytoplasm] + H2O [cytoplasm] + 33.733 prot_Q8BPY1 [cytoplasm] -> 13Z,16Z,19Z-Docosatrienoic Acid [extracellular] + ADP [cytoplasm] + H+ [cytoplasm] + Orthophosphate [cytoplasm] | several | - | Abca1 | -
HMR_0384_EXP_10: HMR 0384 | 13Z,16Z,19Z-Docosatrienoic Acid [extracellular] + 0.609744 prot_Q91VE0 [cytoplasm] -> 13Z,16Z,19Z-Docosatrienoic Acid [cytoplasm] | several | - | Slc27a4 | -
HMR_0384_EXP_11: HMR 0384 | 13Z,16Z,19Z-Docosatrienoic Acid [extracellular] + 5.27101 prot_P51162 [cytoplasm] -> 13Z,16Z,19Z-Docosatrienoic Acid [cytoplasm] | several | - | Fabp6 | -
HMR_0384_EXP_12: HMR 0384 | 13Z,16Z,19Z-Docosatrienoic Acid [extracellular] + 0.153302 prot_Q542H7 [cytoplasm] -> 13Z,16Z,19Z-Docosatrienoic Acid [cytoplasm] | several | - | Fabp4 | -
HMR_0384_EXP_13: HMR 0384 | 13Z,16Z,19Z-Docosatrienoic Acid [extracellular] + 0.183337 prot_Q9DAK4 [cytoplasm] -> 13Z,16Z,19Z-Docosatrienoic Acid [cytoplasm] | several | - | Fabp12 | -
HMR_0384_EXP_14: HMR 0384 | 13Z,16Z,19Z-Docosatrienoic Acid [extracellular] + 0.020277 prot_A0A0A6YXB9 [cytoplasm] -> 13Z,16Z,19Z-Docosatrienoic Acid [cytoplasm] | several | - | Fabp9 | -
HMR_0384_EXP_2: HMR 0384 | 13Z,16Z,19Z-Docosatrienoic Acid [extracellular] + 12.1931 prot_Q5EBJ0 [cytoplasm] -> 13Z,16Z,19Z-Docosatrienoic Acid [cytoplasm] | several | - | Fabp3 | -
HMR_0384_EXP_3: HMR 0384 | 13Z,16Z,19Z-Docosatrienoic Acid [extracellular] + 9.0054 prot_Q3TN26 [cytoplasm] -> 13Z,16Z,19Z-Docosatrienoic Acid [cytoplasm] | several | - | Slc27a1 | -
HMR_0384_EXP_4: HMR 0384 | 13Z,16Z,19Z-Docosatrienoic Acid [extracellular] + 0.623452 prot_A0A0G2JFB7 [cytoplasm] -> 13Z,16Z,19Z-Docosatrienoic Acid [cytoplasm] | several | - | Cd36 | -
HMR_0384_EXP_5: HMR 0384 | 13Z,16Z,19Z-Docosatrienoic Acid [extracellular] + 17.1894 prot_O88561 [cytoplasm] -> 13Z,16Z,19Z-Docosatrienoic Acid [cytoplasm] | several | - | Slc27a3 | -
HMR_0384_EXP_6: HMR 0384 | 13Z,16Z,19Z-Docosatrienoic Acid [extracellular] + 0.00414666 prot_P55050 [cytoplasm] -> 13Z,16Z,19Z-Docosatrienoic Acid [cytoplasm] | several | - | Fabp2 | -
HMR_0384_EXP_7: HMR 0384 | 13Z,16Z,19Z-Docosatrienoic Acid [extracellular] + 0.193197 prot_P12710 [cytoplasm] -> 13Z,16Z,19Z-Docosatrienoic Acid [cytoplasm] | several | - | Fabp1 | -
HMR_0384_EXP_8: HMR 0384 | 13Z,16Z,19Z-Docosatrienoic Acid [extracellular] + 6.80369 prot_E9Q0H6 [cytoplasm] -> 13Z,16Z,19Z-Docosatrienoic Acid [cytoplasm] | several | - | Fabp7 | -
HMR_0384_EXP_9: HMR 0384 | 13Z,16Z,19Z-Docosatrienoic Acid [extracellular] + 16.0359 prot_Q3TLH6 [cytoplasm] -> 13Z,16Z,19Z-Docosatrienoic Acid [cytoplasm] | several | - | Fabp5 | -
HMR_0388_EXP_1: HMR 0388 | 10Z,13Z,16Z,19Z-Docosatetraenoic Acid [extracellular] + 0.346399 prot_E9Q9W4 [cytoplasm] -> 10Z,13Z,16Z,19Z-Docosatetraenoic Acid [cytoplasm] | several | - | Slc27a6 | -
HMR_0391: HMR 0391 | 10Z,13Z,16Z,19Z-Docosatetraenoic Acid [cytoplasm] + ATP [cytoplasm] + H2O [cytoplasm] + 22.7529 prot_Q8BPY1 [cytoplasm] -> 10Z,13Z,16Z,19Z-Docosatetraenoic Acid [extracellular] + ADP [cytoplasm] + H+ [cytoplasm] + Orthophosphate [cytoplasm] | several | - | Abca1 | -
HMR_0388_EXP_10: HMR 0388 | 10Z,13Z,16Z,19Z-Docosatetraenoic Acid [extracellular] + 0.341257 prot_Q91VE0 [cytoplasm] -> 10Z,13Z,16Z,19Z-Docosatetraenoic Acid [cytoplasm] | several | - | Slc27a4 | -
HMR_0388_EXP_11: HMR 0388 | 10Z,13Z,16Z,19Z-Docosatetraenoic Acid [extracellular] + 2.78914 prot_P51162 [cytoplasm] -> 10Z,13Z,16Z,19Z-Docosatetraenoic Acid [cytoplasm] | several | - | Fabp6 | -
HMR_0388_EXP_12: HMR 0388 | 10Z,13Z,16Z,19Z-Docosatetraenoic Acid [extracellular] + 0.0850025 prot_Q542H7 [cytoplasm] -> 10Z,13Z,16Z,19Z-Docosatetraenoic Acid [cytoplasm] | several | - | Fabp4 | -
HMR_0388_EXP_13: HMR 0388 | 10Z,13Z,16Z,19Z-Docosatetraenoic Acid [extracellular] + 0.128507 prot_Q9DAK4 [cytoplasm] -> 10Z,13Z,16Z,19Z-Docosatetraenoic Acid [cytoplasm] | several | - | Fabp12 | -
HMR_0388_EXP_14: HMR 0388 | 10Z,13Z,16Z,19Z-Docosatetraenoic Acid [extracellular] + 0.0127909 prot_A0A0A6YXB9 [cytoplasm] -> 10Z,13Z,16Z,19Z-Docosatetraenoic Acid [cytoplasm] | several | - | Fabp9 | -
HMR_0388_EXP_2: HMR 0388 | 10Z,13Z,16Z,19Z-Docosatetraenoic Acid [extracellular] + 2.28346 prot_Q5EBJ0 [cytoplasm] -> 10Z,13Z,16Z,19Z-Docosatetraenoic Acid [cytoplasm] | several | - | Fabp3 | -
HMR_0388_EXP_3: HMR 0388 | 10Z,13Z,16Z,19Z-Docosatetraenoic Acid [extracellular] + 3.59531 prot_Q3TN26 [cytoplasm] -> 10Z,13Z,16Z,19Z-Docosatetraenoic Acid [cytoplasm] | several | - | Slc27a1 | -
HMR_0388_EXP_4: HMR 0388 | 10Z,13Z,16Z,19Z-Docosatetraenoic Acid [extracellular] + 0.414515 prot_A0A0G2JFB7 [cytoplasm] -> 10Z,13Z,16Z,19Z-Docosatetraenoic Acid [cytoplasm] | several | - | Cd36 | -
HMR_0388_EXP_5: HMR 0388 | 10Z,13Z,16Z,19Z-Docosatetraenoic Acid [extracellular] + 12.4703 prot_O88561 [cytoplasm] -> 10Z,13Z,16Z,19Z-Docosatetraenoic Acid [cytoplasm] | several | - | Slc27a3 | -
HMR_0388_EXP_6: HMR 0388 | 10Z,13Z,16Z,19Z-Docosatetraenoic Acid [extracellular] + 0.00257774 prot_P55050 [cytoplasm] -> 10Z,13Z,16Z,19Z-Docosatetraenoic Acid [cytoplasm] | several | - | Fabp2 | -
HMR_0388_EXP_7: HMR 0388 | 10Z,13Z,16Z,19Z-Docosatetraenoic Acid [extracellular] + 0.135419 prot_P12710 [cytoplasm] -> 10Z,13Z,16Z,19Z-Docosatetraenoic Acid [cytoplasm] | several | - | Fabp1 | -
HMR_0388_EXP_8: HMR 0388 | 10Z,13Z,16Z,19Z-Docosatetraenoic Acid [extracellular] + 2.04319 prot_E9Q0H6 [cytoplasm] -> 10Z,13Z,16Z,19Z-Docosatetraenoic Acid [cytoplasm] | several | - | Fabp7 | -
HMR_0388_EXP_9: HMR 0388 | 10Z,13Z,16Z,19Z-Docosatetraenoic Acid [extracellular] + 18.9771 prot_Q3TLH6 [cytoplasm] -> 10Z,13Z,16Z,19Z-Docosatetraenoic Acid [cytoplasm] | several | - | Fabp5 | -
HMR_0392_EXP_1: HMR 0392 | 12Z,15Z,18Z,21Z-Tetracosatetraenoic Acid [extracellular] + 0.38213 prot_E9Q9W4 [cytoplasm] -> 12Z,15Z,18Z,21Z-Tetracosatetraenoic Acid [cytoplasm] | several | - | Slc27a6 | -
HMR_0395: HMR 0395 | 12Z,15Z,18Z,21Z-Tetracosatetraenoic Acid [cytoplasm] + ATP [cytoplasm] + H2O [cytoplasm] + 24.6673 prot_Q8BPY1 [cytoplasm] -> 12Z,15Z,18Z,21Z-Tetracosatetraenoic Acid [extracellular] + ADP [cytoplasm] + H+ [cytoplasm] + Orthophosphate [cytoplasm] | several | - | Abca1 | -
HMR_0392_EXP_10: HMR 0392 | 12Z,15Z,18Z,21Z-Tetracosatetraenoic Acid [extracellular] + 0.389264 prot_Q91VE0 [cytoplasm] -> 12Z,15Z,18Z,21Z-Tetracosatetraenoic Acid [cytoplasm] | several | - | Slc27a4 | -
HMR_0392_EXP_11: HMR 0392 | 12Z,15Z,18Z,21Z-Tetracosatetraenoic Acid [extracellular] + 3.08841 prot_P51162 [cytoplasm] -> 12Z,15Z,18Z,21Z-Tetracosatetraenoic Acid [cytoplasm] | several | - | Fabp6 | -
HMR_0392_EXP_12: HMR 0392 | 12Z,15Z,18Z,21Z-Tetracosatetraenoic Acid [extracellular] + 0.097736 prot_Q542H7 [cytoplasm] -> 12Z,15Z,18Z,21Z-Tetracosatetraenoic Acid [cytoplasm] | several | - | Fabp4 | -
HMR_0392_EXP_13: HMR 0392 | 12Z,15Z,18Z,21Z-Tetracosatetraenoic Acid [extracellular] + 0.138513 prot_Q9DAK4 [cytoplasm] -> 12Z,15Z,18Z,21Z-Tetracosatetraenoic Acid [cytoplasm] | several | - | Fabp12 | -
HMR_0392_EXP_14: HMR 0392 | 12Z,15Z,18Z,21Z-Tetracosatetraenoic Acid [extracellular] + 0.0142657 prot_A0A0A6YXB9 [cytoplasm] -> 12Z,15Z,18Z,21Z-Tetracosatetraenoic Acid [cytoplasm] | several | - | Fabp9 | -
HMR_0392_EXP_2: HMR 0392 | 12Z,15Z,18Z,21Z-Tetracosatetraenoic Acid [extracellular] + 3.61213 prot_Q5EBJ0 [cytoplasm] -> 12Z,15Z,18Z,21Z-Tetracosatetraenoic Acid [cytoplasm] | several | - | Fabp3 | -
HMR_0392_EXP_3: HMR 0392 | 12Z,15Z,18Z,21Z-Tetracosatetraenoic Acid [extracellular] + 4.65388 prot_Q3TN26 [cytoplasm] -> 12Z,15Z,18Z,21Z-Tetracosatetraenoic Acid [cytoplasm] | several | - | Slc27a1 | -
HMR_0392_EXP_4: HMR 0392 | 12Z,15Z,18Z,21Z-Tetracosatetraenoic Acid [extracellular] + 0.447316 prot_A0A0G2JFB7 [cytoplasm] -> 12Z,15Z,18Z,21Z-Tetracosatetraenoic Acid [cytoplasm] | several | - | Cd36 | -
HMR_0392_EXP_5: HMR 0392 | 12Z,15Z,18Z,21Z-Tetracosatetraenoic Acid [extracellular] + 13.8047 prot_O88561 [cytoplasm] -> 12Z,15Z,18Z,21Z-Tetracosatetraenoic Acid [cytoplasm] | several | - | Slc27a3 | -
HMR_0392_EXP_6: HMR 0392 | 12Z,15Z,18Z,21Z-Tetracosatetraenoic Acid [extracellular] + 0.00289305 prot_P55050 [cytoplasm] -> 12Z,15Z,18Z,21Z-Tetracosatetraenoic Acid [cytoplasm] | several | - | Fabp2 | -
HMR_0392_EXP_7: HMR 0392 | 12Z,15Z,18Z,21Z-Tetracosatetraenoic Acid [extracellular] + 0.145963 prot_P12710 [cytoplasm] -> 12Z,15Z,18Z,21Z-Tetracosatetraenoic Acid [cytoplasm] | several | - | Fabp1 | -
HMR_0392_EXP_8: HMR 0392 | 12Z,15Z,18Z,21Z-Tetracosatetraenoic Acid [extracellular] + 2.41866 prot_E9Q0H6 [cytoplasm] -> 12Z,15Z,18Z,21Z-Tetracosatetraenoic Acid [cytoplasm] | several | - | Fabp7 | -
HMR_0392_EXP_9: HMR 0392 | 12Z,15Z,18Z,21Z-Tetracosatetraenoic Acid [extracellular] + 19.8226 prot_Q3TLH6 [cytoplasm] -> 12Z,15Z,18Z,21Z-Tetracosatetraenoic Acid [cytoplasm] | several | - | Fabp5 | -
HMR_0419: HMR 0419 | ATP [cytoplasm] + H2O [cytoplasm] + 21.6383 prot_Q8BPY1 [cytoplasm] + 9Z,12Z,15Z,18Z-Tetracosatetraenoic Acid [cytoplasm] -> ADP [cytoplasm] + H+ [cytoplasm] + Orthophosphate [cytoplasm] + 9Z,12Z,15Z,18Z-Tetracosatetraenoic Acid [extracellular] | several | - | Abca1 | -
TETTET6t: Fatty acid transport via diffusion | 9Z,12Z,15Z,18Z-Tetracosatetraenoic Acid [extracellular] -> 9Z,12Z,15Z,18Z-Tetracosatetraenoic Acid [cytoplasm] | several | - | - | -
TETTET6t_REV: Fatty acid transport via diffusion (reversible) | 9Z,12Z,15Z,18Z-Tetracosatetraenoic Acid [cytoplasm] -> 9Z,12Z,15Z,18Z-Tetracosatetraenoic Acid [extracellular] | several | - | - | -
HMR_0423: HMR 0423 | ATP [cytoplasm] + H2O [cytoplasm] + 17.612 prot_Q8BPY1 [cytoplasm] + 6Z,9Z,12Z,15Z,18Z-Tetracosapentaenoic Acid [cytoplasm] -> ADP [cytoplasm] + H+ [cytoplasm] + Orthophosphate [cytoplasm] + 6Z,9Z,12Z,15Z,18Z-Tetracosapentaenoic Acid [extracellular] | several | - | Abca1 | -
TETPENT6t: Fatty acid transport via diffusion | 6Z,9Z,12Z,15Z,18Z-Tetracosapentaenoic Acid [extracellular] -> 6Z,9Z,12Z,15Z,18Z-Tetracosapentaenoic Acid [cytoplasm] | several | - | - | -
TETPENT6t_REV: Fatty acid transport via diffusion (reversible) | 6Z,9Z,12Z,15Z,18Z-Tetracosapentaenoic Acid [cytoplasm] -> 6Z,9Z,12Z,15Z,18Z-Tetracosapentaenoic Acid [extracellular] | several | - | - | -
HMR_0428_EXP_1: HMR 0428 | 11Z,14Z-Eicosadienoic Acid [extracellular] + 0.864397 prot_E9Q9W4 [cytoplasm] -> 11Z,14Z-Eicosadienoic Acid [cytoplasm] | several | - | Slc27a6 | -
HMR_0431: HMR 0431 | 11Z,14Z-Eicosadienoic Acid [cytoplasm] + ATP [cytoplasm] + H2O [cytoplasm] + 42.5499 prot_Q8BPY1 [cytoplasm] -> 11Z,14Z-Eicosadienoic Acid [extracellular] + ADP [cytoplasm] + H+ [cytoplasm] + Orthophosphate [cytoplasm] | several | - | Abca1 | -
HMR_0428_EXP_10: HMR 0428 | 11Z,14Z-Eicosadienoic Acid [extracellular] + 1.10045 prot_Q91VE0 [cytoplasm] -> 11Z,14Z-Eicosadienoic Acid [cytoplasm] | several | - | Slc27a4 | -
HMR_0428_EXP_11: HMR 0428 | 11Z,14Z-Eicosadienoic Acid [extracellular] + 10.2992 prot_P51162 [cytoplasm] -> 11Z,14Z-Eicosadienoic Acid [cytoplasm] | several | - | Fabp6 | -
HMR_0428_EXP_12: HMR 0428 | 11Z,14Z-Eicosadienoic Acid [extracellular] + 0.257473 prot_Q542H7 [cytoplasm] -> 11Z,14Z-Eicosadienoic Acid [cytoplasm] | several | - | Fabp4 | -
HMR_0428_EXP_13: HMR 0428 | 11Z,14Z-Eicosadienoic Acid [extracellular] + 0.22271 prot_Q9DAK4 [cytoplasm] -> 11Z,14Z-Eicosadienoic Acid [cytoplasm] | several | - | Fabp12 | -
HMR_0428_EXP_14: HMR 0428 | 11Z,14Z-Eicosadienoic Acid [extracellular] + 0.0303715 prot_A0A0A6YXB9 [cytoplasm] -> 11Z,14Z-Eicosadienoic Acid [cytoplasm] | several | - | Fabp9 | -
HMR_0428_EXP_2: HMR 0428 | 11Z,14Z-Eicosadienoic Acid [extracellular] + 21.5292 prot_Q5EBJ0 [cytoplasm] -> 11Z,14Z-Eicosadienoic Acid [cytoplasm] | several | - | Fabp3 | -